Cardiolipin Biosynthesis CL(i-12:0/i-12:0/i-16:0/22:0) (SMP0431541)

Organism: Mus musculus
Category: Metabolite Pathway / Metabolic

Summary:
Cardiolipin (CL) is an important component of the inner mitochondrial membrane where it constitutes about 20% of the total lipid composition. It is essential for the optimal function of numerous enzymes that are involved in mitochondrial energy metabolism (Wikipedia). Cardiolipin biosynthesis occurs mainly in the mitochondria, but there also exists an alternative synthesis route for CDP-diacylglycerol that takes place in the endoplasmic reticulum. This second route may supplement this pathway. All membrane-localized enzymes are coloured dark green in the image. First, dihydroxyacetone phosphate (or glycerone phosphate) from glycolysis is used by the cytosolic enzyme glycerol-3-phosphate dehydrogenase [NAD(+)] to synthesize sn-glycerol 3-phosphate. Second, the mitochondrial outer membrane enzyme glycerol-3-phosphate acyltransferase esterifies an acyl-group to the sn-1 position of sn-glycerol 3-phosphate to form 1-acyl-sn-glycerol 3-phosphate (lysophosphatidic acid or LPA). Third, the enzyme 1-acyl-sn-glycerol-3-phosphate acyltransferase converts LPA into phosphatidic acid (PA or 1,2-diacyl-sn-glycerol 3-phosphate) by esterifying an acyl-group to the sn-2 position of the glycerol backbone. PA is then transferred to the inner mitochondrial membrane to continue cardiolipin synthesis. Fourth, magnesium-dependent phosphatidate cytidylyltransferase catalyzes the conversion of PA into CDP-diacylglycerol. Fifth, CDP-diacylglycerol--glycerol-3-phosphate 3-phosphatidyltransferase synthesizes phosphatidylglycerophosphate (PGP). Sixth, phosphatidylglycerophosphatase and protein-tyrosine phosphatase dephosphorylates PGP to form phosphatidylglycerol (PG). Last, cardiolipin synthase catalyzes the synthesis of cardiolipin by transferring a phosphatidyl group from a second CDP-diacylglycerol to PG. It requires a divalent metal cation cofactor.

Reactions among these elements:
1. Dihydroxyacetone phosphate + NADH => Glycerol 3-phosphate + NAD; catalysed by Glycerol-3-phosphate dehydrogenase [NAD(+)], cytoplasmic (Gpd1)
2. Isododecanoyl-CoA + Glycerol 3-phosphate => Coenzyme A + LysoPA(i-12:0/0:0); catalysed by Glycerol-3-phosphate acyltransferase
3. LysoPA(i-12:0/0:0) + Isododecanoyl-CoA => PA(i-12:0/i-12:0) + Coenzyme A; catalysed by 1-Acyl-sn-glycerol-3-phosphate acyltransferase epsilon
4. Cytidine triphosphate + PA(i-12:0/i-12:0) => Pyrophosphate + CDP-DG(i-12:0/i-12:0); catalysed by Phosphatidate cytidylyltransferase 2
5. CDP-DG(i-12:0/i-12:0) + Glycerol 3-phosphate => PGP(i-12:0/i-12:0) + Cytidine monophosphate; catalysed by CDP-diacylglycerol--glycerol-3-phosphate 3-phosphatidyltransferase, mitochondrial

Proteins:
Glycerol-3-phosphate dehydrogenase [NAD(+)], cytoplasmic (Gpd1, P13707); Glycerol-3-phosphate dehydrogenase [NAD(+)], cytoplasmic (Gpd1, Q5DTS5); 1-Acyl-sn-glycerol-3-phosphate acyltransferase epsilon (Agpat5, Q9D1E8); 1-acyl-sn-glycerol-3-phosphate acyltransferase epsilon (Agpat5, Q8CGN6); Phosphatidate cytidylyltransferase 2 (Cds2, Q99L43); Phosphatidate cytidylyltransferase 2 (Cds2, Q6NSU1); CDP-diacylglycerol--glycerol-3-phosphate 3-phosphatidyltransferase, mitochondrial (Pgs1, Q8BHF7); CDP-diacylglycerol--glycerol-3-phosphate 3-phosphatidyltransferase, mitochondrial (Pgs1, Q8R4R7); Phosphatidylglycerophosphatase and protein-tyrosine phosphatase 1 (Ptpmt1, Q66GT5); Phosphatidylglycerophosphatase and protein-tyrosine phosphatase 1 (Ptpmt1, Q9D622); Glycerol-3-phosphate acyltransferase; Cardiolipin synthase

Genes in the diagram:
Gpam, Crls1

Metabolites:
CDP-DG(i-12:0/i-12:0); Coenzyme A; Cytidine monophosphate; Cytidine triphosphate; Dihydroxyacetone phosphate; Glycerol 3-phosphate; Hydrogen Ion; Isododecanoyl-CoA; LysoPA(i-12:0/0:0); NAD; NADH; PA(i-12:0/i-12:0); PG(16:0/16:0); PGP(i-12:0/i-12:0); Phosphate; Pyrophosphate; Water

References:
PMID 3027100, PMID 3755721, PMID 3015943, PMID 1721057, PMID 16682971, PMID 16141072